One subsystem of AGORA2 Escherichia coli FDA504, a genome-scale metabolic model of Escherichia coli FDA504, version 2.01: 28 reactions and 18 genes.

- 2-Octaprenyl-3-methyl-6-methoxy-1,4-benzoquinone + NADPH + O2 -> H2O + NADP+ + 2-Octaprenyl-3-methyl-5-hydroxy-6-methoxy-1,4-benzoquinone in the cytosol. oxidoreductase (EC 1.14.13.-), encoded by 1005470.3.949_16.peg. MetaNetX MNXR60025.
- S-Adenosyl-L-methionine + 2-Octaprenyl-3-methyl-5-hydroxy-6-methoxy-1,4-benzoquinone <-> S-Adenosyl-L-homocysteine + Ubiquinone-8 in the cytosol. 3-demethylubiquinone-9 3-o-methyltransferase (EC 2.1.1.64), encoded by 1005470.3.3157_11.peg or 1005470.3.3157_11.peg. MetaNetX MNXR85363.
- S-Adenosyl-L-homocysteine + Menaquinol 7 + NADP+ -> 2-Demethylmenaquinone 7 + S-Adenosyl-L-methionine + NADPH in the cytosol. S-adenosylmethione,2-demthylmenaquinone methyltransferase (menaquinone 7), no gene assigned. MetaNetX MNXR93929.
- 2-Demethylmenaquinone 7 + CO2 + NADH + Diphosphate -> 1,4-Dihydroxy-2-naphthoate + all-trans-Heptaprenyl diphosphate + NAD+ in the cytosol. 1,4-dihydroxy-2-naphthoate polyprenyltransferase (EC 2.5.1.74), no gene assigned. MetaNetX MNXR79883.
- 1,4-Dihydroxy-2-naphthoate + Phytyl diphosphate <-> CO2 + Demethylphylloquinone + H+ + Diphosphate in the cytosol. 1,4-dihydroxy-2-naphthoate octaprenyltransferase (EC 2.5.1.74), encoded by WP_001308187.1. MetaNetX MNXR74896.
- 1,4-Dihydroxy-2-naphthoate + all-trans-Octaprenyl diphosphate -> 2-Demethylmenaquinone 8 + CO2 + H+ + Diphosphate in the cytosol. 1,4-dihydroxy-2-naphthoate octaprenyltransferase, encoded by 1005470.3.4984.peg.
- 2-Demethylmenaquinone 8 + S-Adenosyl-L-methionine <-> S-Adenosyl-L-homocysteine + H+ + Menaquinone 8 in the cytosol. S-adenosylmethione:2-demthylmenaquinone methyltransferase (menaquinone 8), encoded by 1005470.3.4877.peg. MetaNetX MNXR68360.
- 1,4-Dihydroxy-2-naphthoate + H+ + all-trans-Octaprenyl diphosphate -> 2-Demethylmenaquinol 8 + CO2 + Diphosphate in the cytosol. 1,4-dihydroxy-2-naphthoate octaprenyltransferase (EC 2.5.1.74), encoded by WP_001308187.1. MetaNetX MNXR55224.
- 2-Demethylmenaquinol 8 + S-Adenosyl-L-methionine -> S-Adenosyl-L-homocysteine + H+ + Menaquinol 8 in the cytosol. S-adenosylmethione:2-demthylmenaquinole methyltransferase (menaquinone 8) (EC 2.1.1.163), no gene assigned. MetaNetX MNXR710.
- 2-Octaprenyl-3-methyl-5-hydroxy-6-methoxy-1,4-benzoquinol + S-Adenosyl-L-methionine -> S-Adenosyl-L-homocysteine + H+ + Ubiquinol-8 in the cytosol. 3-Dimethylubiquinonol 3-methyltransferase (EC 2.1.1.64), no gene assigned. MetaNetX MNXR1632.
- 2-Octaprenyl-6-hydroxyphenol + S-Adenosyl-L-methionine -> 2-Octaprenyl-6-methoxyphenol + S-Adenosyl-L-homocysteine + H+ in the cytosol. 2-octaprenyl-6-hydroxyphenol methylase (EC 2.1.1.222, 2.1.1.64), encoded by 1005470.3.3157_11.peg or 1005470.3.3157_11.peg. MetaNetX MNXR3953.
- 2-Octaprenyl-6-methoxyphenol + O2 -> 2-Octaprenyl-6-methoxy-1,4-benzoquinone + H2O in the cytosol. 2-octaprenyl-6-methoxyphenol hydroxylase (EC 1.14.13.-), encoded by 1005470.3.3859.peg. MetaNetX MNXR80794.
- 2-Octaprenyl-6-methoxyphenol + 2 ATP + 3 H2O + NAD+ -> 2-Octaprenyl-6-methoxy-1,4-benzoquinol + 2 ADP + 3 H+ + NADH + 2 phosphate in the cytosol. 2-octaprenyl-6-methoxyphenol hydroxylase (anaerobic) (EC 1.14.13.-), no gene assigned.
- 2-Octaprenyl-6-methoxy-1,4-benzoquinol + S-Adenosyl-L-methionine -> 2-Octaprenyl-3-methyl-6-methoxy- 1,4-benzoquinol + S-Adenosyl-L-homocysteine + H+ in the cytosol. 2-Octaprenyl-6-methoxy-benzoquinol methylase (EC 2.1.1.201), no gene assigned. MetaNetX MNXR69584.
- 2-Octaprenyl-3-methyl-6-methoxy- 1,4-benzoquinol + 2 ATP + 3 H2O + NAD+ -> 2-Octaprenyl-3-methyl-5-hydroxy-6-methoxy-1,4-benzoquinol + 2 ADP + 3 H+ + NADH + 2 phosphate in the cytosol. 2-Octaprenyl-3-methyl-6-methoxy-1,4-benzoquinol hydroxylase (anaerobic) (EC 1.14.13.-), no gene assigned. MetaNetX MNXR69587.
- chorismate -> 4-hydroxybenzoate + Pyruvate in the cytosol. Chorismate pyruvate lyase (EC 4.1.3.40), encoded by 1005470.3.5098_1.peg. MetaNetX MNXR1161.
- 4-hydroxybenzoate + all-trans-Octaprenyl diphosphate -> 3-Octaprenyl-4-hydroxybenzoate + Diphosphate in the cytosol. Hydroxybenzoate octaprenyltransferase (EC 2.5.1.39), encoded by 1005470.3.5099_4.peg. MetaNetX MNXR55621.
- 3-Octaprenyl-4-hydroxybenzoate + H+ -> 2-Octaprenylphenol + CO2 in the cytosol. Octaprenyl-hydroxybenzoate decarboxylase (EC 4.1.1.-), encoded by 1005470.3.4885_6.peg. MetaNetX MNXR3978.
- 2-Octaprenylphenol + 2 ATP + 3 H2O + NAD+ -> 2-Octaprenyl-6-hydroxyphenol + 2 ADP + 3 H+ + NADH + 2 phosphate in the cytosol. 2-Octaprenylphenol hydroxylase (anaerobic), no gene assigned. MetaNetX MNXR3981.
- 2-Oxoglutarate + H+ + Isochorismate <-> 2-Succinyl-6-hydroxy-2,4-cyclohexadiene-1-carboxylate + CO2 + Pyruvate in the cytosol. 2 succinyl 6 hydroxy 2 4 cyclohexadiene 1 carboxylate synthase (EC 4.2.99.20, 2.2.1.9), no gene assigned. MetaNetX MNXR27537.
- 2-Succinyl-6-hydroxy-2,4-cyclohexadiene-1-carboxylate -> H2O + o-Succinylbenzoate in the cytosol. O-succinylbenzoate-CoA synthase (EC 4.2.1.-), encoded by 1005470.3.3191.peg. MetaNetX MNXR4945.
- ATP + CoA + o-Succinylbenzoate -> AMP + Diphosphate + O-Succinylbenzoyl-CoA in the cytosol. o-succinylbenzoate-CoA ligase (EC 6.2.1.26), encoded by 1005470.3.3190.peg. MetaNetX MNXR4944.
- H+ + O-Succinylbenzoyl-CoA -> 1,4-Dihydroxy-2-naphthoyl-CoA + H2O in the cytosol. 1,4-dihydroxy-2-naphthoyl-CoA synthase, encoded by BC21_RS09680.
- 1,4-Dihydroxy-2-naphthoyl-CoA + H2O -> CoA + 1,4-Dihydroxy-2-naphthoate + H+ in the cytosol. 1,4-dihydroxy-2-naphthoyl-CoA hydrolase, encoded by 1005470.3.2410.peg.
- O-Succinylbenzoyl-CoA -> CoA + 1,4-Dihydroxy-2-naphthoate in the cytosol. naphthoate synthase (EC 4.1.3.36), encoded by 1005470.3.3192.peg. MetaNetX MNXR3857.
- chorismate <-> Isochorismate in the cytosol. isochorismate synthase (EC 5.4.99.6), encoded by 1005470.3.871.peg or 1005470.3.3195.peg. MetaNetX MNXR3070.
- 2-Oxoglutarate + H+ + Isochorismate -> 2-Succinyl-5-enolpyruvyl-6-hydroxy-3-cyclohexene-1-carboxylate + CO2 in the cytosol. 2-succinyl-5-enolpyruvyl-6-hydroxy-3-cyclohexene-1-carboxylic-acid synthase (EC 2.2.1.9), encoded by 1005470.3.3194.peg. MetaNetX MNXR57284.
- 2-Succinyl-5-enolpyruvyl-6-hydroxy-3-cyclohexene-1-carboxylate -> 2-Succinyl-6-hydroxy-2,4-cyclohexadiene-1-carboxylate + Pyruvate in the cytosol. 2-succinyl-6-hydroxy-2,4-cyclohexadiene-1-carboxylate synthase (EC 4.2.99.20), encoded by 1005470.3.3193.peg. MetaNetX MNXR57288.

Subsystem: Ubiquinone and other terpenoid-quinone biosynthesis